# Nitrogen cycle - Macrococcoides bohemicum
KEGG pathway mboe01310
Organism: Macrococcoides bohemicum (Prokaryotes > Bacteria > Bacilli > Macrococcoides)
The steps and any description are KEGG's general ones. This genome's genes are matched to them by orthology.
Class: Pathway map

Reactions
- Nitrite => Ammonia. Ammonia + 3 NAD+ + 2 H2O <=> Nitrite + 3 NADH + 3 H+ (R00787, EC 1.7.1.4). Catalysed by nitrite reductase [NAD(P)H] small subunit: HT586_08565; nitrite reductase [NAD(P)H] large subunit: HT586_08570.
